# Vancomycin resistance - Listeria monocytogenes M7 (serotype 4a)
KEGG pathway lmq01502
Organism: Listeria monocytogenes M7 (serotype 4a) (Prokaryotes > Bacteria > Bacilli > Listeria)
Genes are placed on KEGG's reference pathway by orthology. The organism may not use every step.
Class: Human Diseases > Drug resistance: antimicrobial

Vancomycin (VCM) is a glycopeptide antibiotic agent that inhibits the synthesis of peptidolgycan in the production of bacterial cell walls. It is active in most Gram-positive bacteria and acts by binding to the D-Ala-D-Ala C-terminus of pentapeptide, thus blocking the addition of subunits to the peptidoglycan backbone. The resistance to VCM was first described among enterococci in the late 1980s in Europe. Subsequently, vancomycin-resistant enteococci (VRE) have been observed in many countries. The genes encoding resistance are carried on plasmids that can tranfer themselves from cell to cell and on tranponsons that can jump from plamids to the chromosome. Up to now, at least six resistance operon types are characterized, namely VanA, VanB, VanC, VanD, VanE and VanG. The VanA and VanB operons are detected on plasmids or in the chromosome, whereas the rest are found in the chromosome. In addition, Streptomyces, which is non-pathogenic, non-glycopeptide-producing actinomycete, also shows high-level resistance to VCM. In Streptomyces, novel genes (vanK and vanJ) are characterized with no counterparts found in the resistance clusters of pathogenic bacteria. The expression of vancomycin resistance pathway is induced by the VanS-VanR two component system, and D-Ala-D-Lac or D-Ala-D-Ser dipsipeptides are formed in place of D-Ala-D-Ala dipeptide. Thus, VCM cannot bind to pentadepsipeptide[D-Lac] or pentadepsipeptide[D-Ser]. The D-Ala-D-Lac variation shows high levels of resistance to VCM, especially in VanA type, wheras the D-Ala-D-Ser variation shows low levels of resistance. The modified pepidoglycan can interact with cross-linking enzymes (PBPs), thus cell wall is successfully formed.

## Genes
* ddlA (LMM7_0886): D-alanine-D-alanine ligase [K01921; EC 6.3.2.4]
* dal (LMM7_0919): alanine racemase [K01775; EC 5.1.1.1]
* murF (LMM7_0887): UDP-N-acetylmuramyl pentapeptide synthase [K01929; EC 6.3.2.10]
* mraY (LMM7_2124): phospho-N-acetylmuramoyl-pentapeptide-transferase [K01000; EC 2.7.8.13]
* murG (LMM7_2121): UDP-N-acetylglucosamine-N-acetylmuramyl-(pentapeptide) pyrophosphoryl-undecaprenol N-acetylglucosamine transferase [K02563; EC 2.4.1.227]
* vanY (LMM7_1949): putative D-alanyl-D-alanine carboxypeptidase [K07260; EC 3.4.17.14]
